One subsystem of Gut microbiome atlas model msp_0938, a genome-scale metabolic model of [Firmicutes] bacterium CAG:536 (metagenomic species pangenome msp_0938): 8 reactions.
The model file names no subsystems; reactions are grouped by the subsystem or pathway that their identifiers have in BiGG, VMH, KEGG or MetaCyc, so a group may be only a fragment of its pathway.

reaction | equation | compartment | EC | gene rule | PMID
Taurocholate amidohydrolase | H2O + Taurocholate <=> Taurine + Cholate | cytosol | 3.5.1.24 | - | -
chenodeoxycholoyltaurine amidohydrolase | H2O + Taurochenodeoxycholate <=> Taurine + Chenodiol | cytosol | 3.5.1.24, 3.5.1.74 | - | -
Glycochenodeoxycholate amidohydrolase | H2O + Glycochenodeoxycholate <=> Glycine + Chenodiol | cytosol | 3.5.1.24 | - | -
Glycocholate amidohydrolase | H2O + Glycocholate <=> Glycine + Cholate | cytosol | 3.5.1.24 | - | -
3alpha,7alpha-Dihydroxy-5beta-cholestane:NAD+ oxidoreductase | NADH + H+ + 7alpha-Hydroxy-5beta-cholestan-3-one => NAD + 5beta-Cholestane-3alpha,7alpha-diol | cytosol | 1.1.1.50, 1.1.1.53 | - | -
3alpha,7alpha-Dihydroxy-5beta-cholestane:NADP+ oxidoreductase | NADPH + H+ + 7alpha-Hydroxy-5beta-cholestan-3-one => NADP + 5beta-Cholestane-3alpha,7alpha-diol | cytosol | 1.1.1.50, 1.1.1.53 | - | -
3alpha,7alpha,12alpha-Trihydroxy-5beta-cholestane:NAD+ | NADH + H+ + 7alpha,12alpha-Dihydroxy-5beta-cholestan-3-one => NAD + 3alpha,7alpha,12alpha-Trihydroxycoprostane | cytosol | 1.1.1.50, 1.1.1.53 | - | -
3alpha,7alpha,12alpha-Trihydroxy-5beta-cholestane:NADP+ | NADPH + H+ + 7alpha,12alpha-Dihydroxy-5beta-cholestan-3-one => NADP + 3alpha,7alpha,12alpha-Trihydroxycoprostane | cytosol | 1.1.1.50, 1.1.1.53 | - | -

Subsystem: Primary bile acid biosynthesis